Heme synthesis in Escherichia coli KTE198
Subsystem of AGORA2 Escherichia coli KTE198, a genome-scale metabolic model of Escherichia coli KTE198, version 2.01. It holds 9 reactions and 10 genes.

reaction | equation | compartment | EC | gene rule | PMID
Ferrochelatase, Cytosol | Fe2+ + Protoporphyrin -> 2 H+ + Protoheme | cytosol | - | A157_RS08795 | -
Heme O synthase | Farnesyl diphosphate + H2O + Protoheme -> Heme O + Diphosphate | cytosol | 2.5.1.- | A157_RS09025 | -
glutamate-1-semialdehyde aminotransferase | L-Glutamate 1-semialdehyde <-> 5-Amino-4-oxopentanoate | cytosol | 5.4.3.8 | A157_RS10370 | -
Porphobilinogen Synthase | 2 5-Amino-4-oxopentanoate -> 2 H2O + H+ + Porphobilinogen | cytosol | 4.2.1.24 | A157_RS09300 | -
Hydroxymethylbilane Synthase | H2O + 4 Porphobilinogen -> Hydroxymethylbilane + 4 Ammonium | cytosol | 2.5.1.61, 4.3.1.8 | A157_RS14700 | -
Uroporphyrinogen-Iii Synthase | Hydroxymethylbilane -> H2O + Uroporphyrinogen III | cytosol | 4.2.1.75 | A157_RS14705 or (A157_RS09455 or WP_001275880.1) | -
Uroporphyrinogen Decarboxylase (Uroporphyrinogen Iii) | 4 H+ + Uroporphyrinogen III -> 4 CO2 + Coproporphyrinogen III | cytosol | 4.1.1.37 | A157_RS13770 | -
Coproporphyrinogen Oxidase (O2 Required) | Coproporphyrinogen III + 2 H+ + O2 -> 2 CO2 + 2 H2O + Protoporphyrinogen IX | cytosol | 1.3.3.3 | A157_RS21980 | -
uroporphyrinogen decarboxylase (uroporphyrinogen I) | UroporphyrinogenI + 4 H+ -> 4 CO2 + Coproporphyrinogen I | cytosol | 4.1.1.37 | A157_RS13770 | -